Ubiquinone and other terpenoid-quinone biosynthesis in Elusimicrobium minutum (strain Pei191)
Subsystem of Path2Models BMID000000140931, a genome-scale metabolic model of Elusimicrobium minutum (strain Pei191). It holds 3 reactions and 3 genes.
The model assigns no subsystems; reactions are grouped by the KEGG pathway of their KEGG reaction, so a group may be only a fragment of its pathway. Arrows are two-way because the pipeline did not curate directions.

1. L-tyrosine:2-oxoglutarate aminotransferase (MNXR32524_i), EC 2.6.1.1, 2.6.1.5, 2.6.1.57, 2.6.1.9
   2-oxoglutarate + L-tyrosine zwitterion ⇌ 3-(4-hydroxyphenyl)pyruvate + L-glutamate  (intracellular)
   Genes: Emin_0749 or Emin_0712

2. 2-polyprenylphenol,NADPH:oxygen oxidoreductase (6-hydroxylating) (MNXR18370_i)
   H2O + NADP(+) + 2-Polyprenyl-6-hydroxyphenol ⇌ H(+) + dioxygen + 2-Polyprenylphenol + NADPH  (intracellular)
   Genes: Emin_1005

3. R04987 (MNXR15867_i), EC 1.14.13.-
   3-(all-trans-octaprenyl)benzene-1,2-diol + H2O + NADP(+) ⇌ H(+) + 2-octaprenylphenol + dioxygen + NADPH  (intracellular)
   Genes: Emin_1005